1207055.0 (lanl/friendlyNets): Histidine metabolism
Organism: Sphingobium sp. C100
13 reactions and 28 genes.
The model file names no subsystems; reactions are grouped by the subsystem or pathway that their identifiers have in BiGG, VMH, KEGG or MetaCyc, so a group may be only a fragment of its pathway.

reaction | equation | compartment | EC | gene rule | PMID
5-Amino-2-oxopentanoate:2-oxoglutarate aminotransferase | L-histidinol-phosphate + 2-Oxoglutarate <=> imidazole acetol-phosphate + L-Glutamate | cytosol | 2.6.1.9 | ETI63552.1 and ETI63552.1 | -
N-Formyl-L-glutamate amidohydrolase | N-Formyl-L-glutamate + H2O <=> L-Glutamate + Formate | cytosol | 3.5.1.68 | ETI58476.1 | -
1-(5-phospho-D-ribosyl)-ATP:diphosphate phospho-alpha-D-ribosyl-transferase | ATP + PRPP => Phosphoribosyl-ATP + PPi + H+ | cytosol | 2.4.2.17 | ETI65229.1 or ETI59511.1 | -
Phosphoribosyl-ATP pyrophosphohydrolase | H2O + Phosphoribosyl-ATP => PPi + 2 H+ + Phosphoribosyl-AMP | cytosol | 3.6.1.31 | ETI59032.1 | -
1-(5-phospho-D-ribosyl)-AMP 1,6-hydrolase | Phosphoribosyl-AMP + H2O <=> phosphoribosylformiminoaicar-phosphate | cytosol | 3.5.4.19 | ETI63658.1 | -
N-(5'-Phospho-D-ribosylformimino)-5-amino-1- (5''-phospho-D-ribosyl)-4-imidazolecarboxamide ketol-isomerase | H+ + phosphoribosylformiminoaicar-phosphate <=> phosphoribulosylformimino-AICAR-phosphate | cytosol | 5.3.1.16 | ETI59034.1 | -
Imidazole-glycerol-3-phosphate synthase | L-Glutamine + phosphoribulosylformimino-AICAR-phosphate => D-erythro-imidazol-glycerol-phosphate + L-Glutamate + 2 H+ + AICAR | cytosol | 2.4.2.-, 4.1.3.-, 4.3.2.10 | ETI59035.1 or ETI59033.1 | -
D-erythro-1-(Imidazol-4-yl)glycerol 3-phosphate hydro-lyase | D-erythro-imidazol-glycerol-phosphate => H2O + imidazole acetol-phosphate | cytosol | 4.2.1.19 | ETI59036.1 | -
L-Histidinol-phosphate phosphohydrolase | H2O + L-histidinol-phosphate => L-Histidinol + Phosphate | cytosol | 3.1.3.15 | ETI63305.1 | -
L-Histidinol:NAD+ oxidoreductase | NAD + L-Histidinol <=> L-Histidinal + NADH + H+ | cytosol | 1.1.1.23 | ETI64599.1 | -
L-Histidinal:NAD+ oxidoreductase | H2O + NAD + L-Histidinal => NADH + 2 H+ + L-Histidine | cytosol | 1.1.1.23 | ETI64599.1 | -
L-histidine ammonia-lyase (urocanate-forming) | L-Histidine => Urocanate + NH3 | cytosol | 4.3.1.3 | ETI63735.1 | -
Imidazole acetaldehyde:NAD+ oxidoreductase | Imidazole acetaldehyde + H2O + NAD => 4-Imidazoleacetate + NADH + 2 H+ | cytosol | 1.2.1.3 | ETI58886.1 or ETI65785.1 or ETI63446.1 or ETI62775.1 or ETI63673.1 or ETI61200.1 or ETI64637.1 or ETI65795.1 or ETI65783.1 or ETI65120.1 or ETI61060.1 or ETI63683.1 or ETI61179.1 or ETI60434.1 or ETI63445.1 | -

Genes: ETI63552.1, ETI63735.1, ETI65229.1, ETI59511.1, ETI63305.1, ETI64599.1, ETI58476.1, ETI63658.1, ETI59034.1, ETI59035.1, ETI59033.1, ETI58886.1, ETI65785.1, ETI63446.1, ETI62775.1, ETI63673.1, ETI61200.1, ETI64637.1, ETI65795.1, ETI65783.1, ETI65120.1, ETI61060.1, ETI63683.1, ETI61179.1, ETI60434.1, ETI63445.1, ETI59032.1, ETI59036.1